One subsystem of Generated by homology with MetaCyc database (JunGeng/Microbiota-D3), a genome-scale metabolic model of Thomasclavelia ramosa DSM 1402: 3 reactions and 3 genes.

1. L-aspartate oxidase, EC 1.4.3.16
   L-aspartate + oxygen → hydrogen peroxide + 2-iminosuccinate + H+  (system)
   Genes: I6I62_RS15770 [WP_003536927.1]

2. quinolinate synthase, EC 2.5.1.72
   glycerone phosphate + 2-iminosuccinate → phosphate + quinolinate + 2 H2O  (system)
   Genes: WP_003536926.1

3. quinolinate phosphoribosyl transferase (decarboxylating);quinolinate phosphoribosyltransferase (decarboxylating);nicotinate-nucleotide pyrophosphorylase, EC 2.4.2.19
   2 H+ + 5-phospho-alpha-D-ribose 1-diphosphate + quinolinate → CO2 + beta-nicotinate D-ribonucleotide + diphosphate  (system)
   Genes: nadC [WP_003536928.1]

Subsystem: superpathway of nicotine biosynthesis